# Biosynthesis of secondary metabolites - Methanothermobacter sp. KEPCO-1 (part 1 of 2)
KEGG pathway metk01110
Organism: Methanothermobacter sp. KEPCO-1 (Prokaryotes > Archaea > Methanobacteriota > Methanothermobacter)
Genes are placed on KEGG's reference pathway by orthology. The organism may not use every step.
Only part of this genome's gene assignments is listed here.
Class: Pathway map

## Valine/isoleucine biosynthesis, pyruvate => valine / 2-oxobutanoate => isoleucine (module M00019, complete in this genome)
(1) Pyruvate <=> (S)-2-Acetolactate. (S)-2-Acetolactate + CO2 <=> 2 Pyruvate (R00226, EC 2.2.1.6). Catalysed by acetolactate synthase I/II/III large subunit: FVF72_03605, FVF72_04380; acetolactate synthase I/III small subunit: ilvN (FVF72_04385).
(2) (S)-2-Acetolactate <=> 3-Hydroxy-3-methyl-2-oxobutanoic acid (R05071, EC 1.1.1.86). Catalysed by ketol-acid reductoisomerase: ilvC (FVF72_04390).
(3) 3-Hydroxy-3-methyl-2-oxobutanoic acid <=> (R)-2,3-Dihydroxy-3-methylbutanoate. (R)-2,3-Dihydroxy-3-methylbutanoate + NADP+ <=> 3-Hydroxy-3-methyl-2-oxobutanoic acid + NADPH + H+ (R04440, EC 1.1.1.86). Catalysed by ketol-acid reductoisomerase: ilvC.
* Alternative to steps 2-3: (S)-2-Acetolactate => (R)-2,3-Dihydroxy-3-methylbutanoate. (R)-2,3-Dihydroxy-3-methylbutanoate + NADP+ <=> (S)-2-Acetolactate + NADPH + H+ (R04439, EC 1.1.1.86). Catalysed by ketol-acid reductoisomerase: ilvC.
(4) (R)-2,3-Dihydroxy-3-methylbutanoate <=> 3-Methyl-2-oxobutanoic acid. (R)-2,3-Dihydroxy-3-methylbutanoate <=> 3-Methyl-2-oxobutanoic acid + H2O (R04441, EC 4.2.1.9). Catalysed by dihydroxy-acid dehydratase: ilvD (FVF72_04355).
(5) 3-Methyl-2-oxobutanoic acid <=> L-Valine. L-Valine + 2-Oxoglutarate <=> 3-Methyl-2-oxobutanoic acid + L-Glutamate (R01214, EC 2.6.1.42). Catalysed by branched-chain amino acid aminotransferase: ilvE (FVF72_04450).
(6) New starting compound: 2-Oxobutanoate <=> (S)-2-Aceto-2-hydroxybutanoate. Pyruvate + 2-Oxobutanoate <=> (S)-2-Aceto-2-hydroxybutanoate + CO2 (R08648, EC 2.2.1.6). Catalysed by acetolactate synthase I/II/III large subunit: FVF72_03605, FVF72_04380; acetolactate synthase I/III small subunit: ilvN.
(7) (S)-2-Aceto-2-hydroxybutanoate <=> (R)-3-Hydroxy-3-methyl-2-oxopentanoate (R05069, EC 1.1.1.86). Catalysed by ketol-acid reductoisomerase: ilvC.
(8) (R)-3-Hydroxy-3-methyl-2-oxopentanoate <=> (R)-2,3-Dihydroxy-3-methylpentanoate. (R)-2,3-Dihydroxy-3-methylpentanoate + NADP+ <=> (R)-3-Hydroxy-3-methyl-2-oxopentanoate + NADPH + H+ (R05068, EC 1.1.1.86). Catalysed by ketol-acid reductoisomerase: ilvC.
(9) (R)-2,3-Dihydroxy-3-methylpentanoate <=> (S)-3-Methyl-2-oxopentanoic acid. (R)-2,3-Dihydroxy-3-methylpentanoate <=> (S)-3-Methyl-2-oxopentanoic acid + H2O (R05070, EC 4.2.1.9). Catalysed by dihydroxy-acid dehydratase: ilvD.
(10) (S)-3-Methyl-2-oxopentanoic acid <=> L-Isoleucine. L-Isoleucine + 2-Oxoglutarate <=> (S)-3-Methyl-2-oxopentanoic acid + L-Glutamate (R02199, EC 2.6.1.42). Catalysed by branched-chain amino acid aminotransferase: ilvE.

## Lysine biosynthesis, DAP aminotransferase pathway, aspartate => lysine (module M00527, complete in this genome)
(1) L-Aspartate <=> 4-Phospho-L-aspartate. ATP + L-Aspartate <=> ADP + 4-Phospho-L-aspartate (R00480, EC 2.7.2.4). Catalysed by aspartate kinase: FVF72_07535.
(2) 4-Phospho-L-aspartate <=> L-Aspartate 4-semialdehyde. L-Aspartate 4-semialdehyde + Orthophosphate + NADP+ <=> 4-Phospho-L-aspartate + NADPH + H+ (R02291, EC 1.2.1.11). Catalysed by aspartate-semialdehyde dehydrogenase: asd (FVF72_07550).
(3) L-Aspartate 4-semialdehyde <=> (2S,4S)-4-Hydroxy-2,3,4,5-tetrahydrodipicolinate. L-Aspartate 4-semialdehyde + Pyruvate <=> (2S,4S)-4-Hydroxy-2,3,4,5-tetrahydrodipicolinate + H2O (R10147, EC 4.3.3.7). Catalysed by 4-hydroxy-tetrahydrodipicolinate synthase: FVF72_07540.
(4) (2S,4S)-4-Hydroxy-2,3,4,5-tetrahydrodipicolinate <=> 2,3,4,5-Tetrahydrodipicolinate. 2,3,4,5-Tetrahydrodipicolinate + NAD+ + H2O <=> (2S,4S)-4-Hydroxy-2,3,4,5-tetrahydrodipicolinate + NADH + H+ (R04198, EC 1.17.1.8). Catalysed by 4-hydroxy-tetrahydrodipicolinate reductase: dapB (FVF72_07545). Alternatively: 2,3,4,5-Tetrahydrodipicolinate + NADP+ + H2O <=> (2S,4S)-4-Hydroxy-2,3,4,5-tetrahydrodipicolinate + NADPH + H+ (R04199, EC 1.17.1.8). Catalysed by 4-hydroxy-tetrahydrodipicolinate reductase: dapB.
(5) 2,3,4,5-Tetrahydrodipicolinate <=> LL-2,6-Diaminoheptanedioate. LL-2,6-Diaminoheptanedioate + 2-Oxoglutarate <=> 2,3,4,5-Tetrahydrodipicolinate + L-Glutamate + H2O (R07613, EC 2.6.1.83). Catalysed by LL-diaminopimelate aminotransferase: FVF72_01830.
(6) LL-2,6-Diaminoheptanedioate <=> meso-2,6-Diaminoheptanedioate (R02735, EC 5.1.1.7). Catalysed by diaminopimelate epimerase: FVF72_04925.
(7) meso-2,6-Diaminoheptanedioate <=> L-Lysine. meso-2,6-Diaminoheptanedioate <=> L-Lysine + CO2 (R00451, EC 4.1.1.20). Catalysed by diaminopimelate decarboxylase: lysA (FVF72_04920).

## C5 isoprenoid biosynthesis, mevalonate pathway, archaea (module M00849, complete in this genome)
(1) Acetyl-CoA <=> Acetoacetyl-CoA. 2 Acetyl-CoA <=> CoA + Acetoacetyl-CoA (R00238, EC 2.3.1.9). Catalysed by acetyl-CoA C-acetyltransferase: FVF72_07580.
(2) Acetoacetyl-CoA + Acetyl-CoA <=> (S)-3-Hydroxy-3-methylglutaryl-CoA. (S)-3-Hydroxy-3-methylglutaryl-CoA + CoA <=> Acetyl-CoA + H2O + Acetoacetyl-CoA (R01978, EC 2.3.3.10). Catalysed by hydroxymethylglutaryl-CoA synthase: FVF72_07585.
(3) (S)-3-Hydroxy-3-methylglutaryl-CoA <=> (R)-Mevalonate. (R)-Mevalonate + CoA + 2 NADP+ <=> (S)-3-Hydroxy-3-methylglutaryl-CoA + 2 NADPH + 2 H+ (R02082, EC 1.1.1.34). Catalysed by hydroxymethylglutaryl-CoA reductase (NADPH): hmgA (FVF72_08715).
(4) (R)-Mevalonate <=> (R)-5-Phosphomevalonate. ATP + (R)-Mevalonate <=> ADP + (R)-5-Phosphomevalonate (R02245, EC 2.7.1.36). Catalysed by mevalonate kinase: mvk (FVF72_01870).
(5) (R)-5-Phosphomevalonate <=> trans-Anhydromevalonate 5-phosphate. (R)-5-Phosphomevalonate <=> trans-Anhydromevalonate 5-phosphate + H2O (R12894, EC 4.2.1.182). Catalysed by phosphomecalonate degydratase small subunit: FVF72_03975.
(6) trans-Anhydromevalonate 5-phosphate <=> Isopentenyl phosphate. trans-Anhydromevalonate 5-phosphate <=> Isopentenyl phosphate + CO2 (R12895, EC 4.1.1.126). Catalysed by flavin prenyltransferase: FVF72_01570.
(7) From the product of step 3: (R)-Mevalonate <=> (R)-Mevalonate 3-phosphate. Reaction R10779.
(8) (R)-Mevalonate 3-phosphate <=> (R)-Mevalonate 3,5-bisphosphate. Reaction R10780.
(9) (R)-Mevalonate 3,5-bisphosphate <=> Isopentenyl phosphate. Reaction R10781.
(10) Isopentenyl phosphate <=> Isopentenyl diphosphate. ATP + Isopentenyl phosphate <=> ADP + Isopentenyl diphosphate (R10093, EC 2.7.4.26). Catalysed by isopentenyl phosphate kinase: FVF72_01865.
(11) Isopentenyl diphosphate <=> Dimethylallyl diphosphate. Reaction R01123.

## Bacterioruberin biosynthesis, archaea, lycopene => bacterioruberin (module M01041, complete in this genome)
(1) Lycopene <=> Dihydroisopentenyldehydrorhodopin. Dimethylallyl diphosphate + Lycopene + H2O <=> Dihydroisopentenyldehydrorhodopin + Diphosphate (R12285, EC 2.5.1.150). Catalysed by lycopene elongase/hydratase (dihydrobisanhydrobacterioruberin-forming): FVF72_02655.
(2) Dihydroisopentenyldehydrorhodopin <=> Isopentenyldehydrorhodopin. Dihydroisopentenyldehydrorhodopin + Acceptor <=> Isopentenyldehydrorhodopin + Reduced acceptor (R12708, EC 1.3.99.37). Catalysed by 1-hydroxy-2-isopentenylcarotenoid 3,4-desaturase: crtI (FVF72_02665).
(3) Isopentenyldehydrorhodopin <=> Dihydrobisanhydrobacterioruberin. Dimethylallyl diphosphate + Isopentenyldehydrorhodopin + H2O <=> Dihydrobisanhydrobacterioruberin + Diphosphate (R12286, EC 2.5.1.150). Catalysed by lycopene elongase/hydratase (dihydrobisanhydrobacterioruberin-forming): FVF72_02655.
(4) Dihydrobisanhydrobacterioruberin <=> Bisanhydrobacterioruberin. Dihydrobisanhydrobacterioruberin + Acceptor <=> Bisanhydrobacterioruberin + Reduced acceptor (R12709, EC 1.3.99.37). Catalysed by 1-hydroxy-2-isopentenylcarotenoid 3,4-desaturase: crtI.
(5) Bisanhydrobacterioruberin <=> Monoanhydrobacterioruberin. Monoanhydrobacterioruberin <=> Bisanhydrobacterioruberin + H2O (R12712, EC 4.2.1.161). Catalysed by bisanhydrobacterioruberin hydratase: FVF72_02650.
(6) Monoanhydrobacterioruberin <=> Bacterioruberin. Bacterioruberin <=> Monoanhydrobacterioruberin + H2O (R12711, EC 4.2.1.161). Catalysed by bisanhydrobacterioruberin hydratase: FVF72_02650.

## Tryptophan biosynthesis, chorismate => tryptophan (module M00023, complete in this genome)
(1) Chorismate <=> Anthranilate. Chorismate + Ammonia <=> Anthranilate + Pyruvate + H2O (R00985, EC 4.1.3.27). Catalysed by anthranilate synthase component I: trpE (FVF72_03385). Alternatively: Chorismate + L-Glutamine <=> Anthranilate + Pyruvate + L-Glutamate (R00986, EC 4.1.3.27). Catalysed by anthranilate synthase component I: trpE.
(2) Anthranilate <=> N-(5-Phospho-D-ribosyl)anthranilate. N-(5-Phospho-D-ribosyl)anthranilate + Diphosphate <=> Anthranilate + 5-Phospho-alpha-D-ribose 1-diphosphate (R01073, EC 2.4.2.18). Catalysed by anthranilate phosphoribosyltransferase: trpD (FVF72_03355).
(3) N-(5-Phospho-D-ribosyl)anthranilate <=> 1-(2-Carboxyphenylamino)-1-deoxy-D-ribulose 5-phosphate. Reaction R03509.
(4) 1-(2-Carboxyphenylamino)-1-deoxy-D-ribulose 5-phosphate <=> Indoleglycerol phosphate. 1-(2-Carboxyphenylamino)-1-deoxy-D-ribulose 5-phosphate <=> Indoleglycerol phosphate + CO2 + H2O (R03508, EC 4.1.1.48). Catalysed by indole-3-glycerol phosphate synthase: FVF72_03375.
(5) Indoleglycerol phosphate <=> L-Tryptophan. L-Serine + Indoleglycerol phosphate <=> L-Tryptophan + D-Glyceraldehyde 3-phosphate + H2O (R02722, EC 4.2.1.20). Catalysed by tryptophan synthase alpha chain: trpA (FVF72_03360); tryptophan synthase beta chain: trpB (FVF72_03365); tryptophan synthase beta chain: FVF72_04240.

## Leucine biosynthesis, 2-oxoisovalerate => 2-oxoisocaproate (module M00432, complete in this genome)
(1) 3-Methyl-2-oxobutanoic acid + Acetyl-CoA <=> alpha-Isopropylmalate. alpha-Isopropylmalate + CoA <=> Acetyl-CoA + 3-Methyl-2-oxobutanoic acid + H2O (R01213, EC 2.3.3.13). Catalysed by 2-isopropylmalate synthase: FVF72_04220.
(2) alpha-Isopropylmalate <=> (2R,3S)-3-Isopropylmalate. alpha-Isopropylmalate <=> 2-Isopropylmaleate + H2O (R03968, EC 4.2.1.33). Catalysed by 3-isopropylmalate/(R)-2-methylmalate dehydratase large subunit: FVF72_04655; 3-isopropylmalate/(R)-2-methylmalate dehydratase small subunit: FVF72_04650. Then: (2R,3S)-3-Isopropylmalate <=> 2-Isopropylmaleate + H2O (R04001, EC 4.2.1.33). Catalysed by 3-isopropylmalate/(R)-2-methylmalate dehydratase large subunit: FVF72_04655; 3-isopropylmalate/(R)-2-methylmalate dehydratase small subunit: FVF72_04650.
(3) (2R,3S)-3-Isopropylmalate => 4-Methyl-2-oxopentanoate. (2R,3S)-3-Isopropylmalate + NAD+ <=> (2S)-2-Isopropyl-3-oxosuccinate + NADH + H+ (R04426, EC 1.1.1.85). Catalysed by 3-isopropylmalate dehydrogenase: FVF72_04645. Then: 4-Methyl-2-oxopentanoate + CO2 <=> (2S)-2-Isopropyl-3-oxosuccinate (R01652). Non-enzymatic.

## dTDP-L-Rha biosynthesis, Glc-1P => dTDP-L-Rha (module M00793, complete in this genome)
(1) D-Glucose 1-phosphate <=> dTDP-glucose. dTTP + D-Glucose 1-phosphate <=> Diphosphate + dTDP-glucose (R02328, EC 2.7.7.24). Catalysed by glucose-1-phosphate thymidylyltransferase: rfbA (FVF72_02730).
(2) dTDP-glucose <=> dTDP-4-oxo-6-deoxy-D-glucose. Reaction R06513.
(3) dTDP-4-oxo-6-deoxy-D-glucose <=> dTDP-4-dehydro-beta-L-rhamnose (R06514, EC 5.1.3.13). Catalysed by dTDP-4-dehydrorhamnose 3,5-epimerase: rfbC (FVF72_02735).
(4) dTDP-4-dehydro-beta-L-rhamnose <=> dTDP-L-rhamnose. dTDP-L-rhamnose + NADP+ <=> dTDP-4-dehydro-beta-L-rhamnose + NADPH + H+ (R02777, EC 1.1.1.133). Catalysed by dTDP-4-dehydrorhamnose reductase: rfbD (FVF72_02725).

## Histidine biosynthesis, PRPP => histidine (module M00026, partly present)
(1) 5-Phospho-alpha-D-ribose 1-diphosphate <=> 1-(5-Phospho-D-ribosyl)-ATP. 1-(5-Phospho-D-ribosyl)-ATP + Diphosphate <=> ATP + 5-Phospho-alpha-D-ribose 1-diphosphate (R01071, EC 2.4.2.17). Catalysed by ATP phosphoribosyltransferase: FVF72_04085.
(2) 1-(5-Phospho-D-ribosyl)-ATP <=> Phosphoribosyl-AMP. 1-(5-Phospho-D-ribosyl)-ATP + H2O <=> Phosphoribosyl-AMP + Diphosphate (R04035, EC 3.6.1.31). Catalysed by phosphoribosyl-ATP pyrophosphohydrolase: FVF72_05165.
(3) Phosphoribosyl-AMP <=> 5-(5-Phospho-D-ribosylaminoformimino)-1-(5-phosphoribosyl)-imidazole-4-carboxamide. Phosphoribosyl-AMP + H2O <=> 5-(5-Phospho-D-ribosylaminoformimino)-1-(5-phosphoribosyl)-imidazole-4-carboxamide (R04037, EC 3.5.4.19). Catalysed by phosphoribosyl-AMP cyclohydrolase: hisI (FVF72_01075).
(4) 5-(5-Phospho-D-ribosylaminoformimino)-1-(5-phosphoribosyl)-imidazole-4-carboxamide <=> N-(5'-Phospho-D-1'-ribulosylformimino)-5-amino-1-(5''-phospho-D-ribosyl)-4-imidazolecarboxamide (R04640, EC 5.3.1.16). Catalysed by phosphoribosylformimino-5-aminoimidazole carboxamide ribotide isomerase: FVF72_07330, FVF72_08220.
(5) N-(5'-Phospho-D-1'-ribulosylformimino)-5-amino-1-(5''-phospho-D-ribosyl)-4-imidazolecarboxamide <=> D-erythro-1-(Imidazol-4-yl)glycerol 3-phosphate. N-(5'-Phospho-D-1'-ribulosylformimino)-5-amino-1-(5''-phospho-D-ribosyl)-4-imidazolecarboxamide + L-Glutamine <=> D-erythro-1-(Imidazol-4-yl)glycerol 3-phosphate + 1-(5'-Phosphoribosyl)-5-amino-4-imidazolecarboxamide + L-Glutamate (R04558, EC 4.3.2.10). Catalysed by imidazole glycerol-phosphate synthase subunit HisF: hisF (FVF72_04885); imidazole glycerol-phosphate synthase subunit HisH: hisH (FVF72_04005).
(6) D-erythro-1-(Imidazol-4-yl)glycerol 3-phosphate <=> 3-(Imidazol-4-yl)-2-oxopropyl phosphate. D-erythro-1-(Imidazol-4-yl)glycerol 3-phosphate <=> 3-(Imidazol-4-yl)-2-oxopropyl phosphate + H2O (R03457, EC 4.2.1.19). Catalysed by imidazoleglycerol-phosphate dehydratase: hisB (FVF72_04275).
(7) 3-(Imidazol-4-yl)-2-oxopropyl phosphate <=> L-Histidinol phosphate. L-Histidinol phosphate + 2-Oxoglutarate <=> 3-(Imidazol-4-yl)-2-oxopropyl phosphate + L-Glutamate (R03243, EC 2.6.1.9). Catalysed by histidinol-phosphate aminotransferase: FVF72_03680.
(8) L-Histidinol phosphate <=> L-Histidinol. Reaction R03013.
(9) L-Histidinol <=> L-Histidinal. L-Histidinol + NAD+ <=> L-Histidinal + NADH + H+ (R03012, EC 1.1.1.23). Catalysed by histidinol dehydrogenase: hisD (FVF72_01180).
(10) L-Histidinal <=> L-Histidine. L-Histidinal + H2O + NAD+ <=> L-Histidine + NADH + H+ (R01163, EC 1.1.1.23). Catalysed by histidinol dehydrogenase: hisD.

## Threonine biosynthesis, aspartate => homoserine => threonine (module M00018, partly present)
(1) L-Aspartate <=> 4-Phospho-L-aspartate. Reaction R00480 (FVF72_07535), as in step 1 of module M00527.
(2) 4-Phospho-L-aspartate <=> L-Aspartate 4-semialdehyde. Reaction R02291 (asd), as in step 2 of module M00527.
(3) L-Aspartate 4-semialdehyde <=> L-Homoserine. L-Homoserine + NAD+ <=> L-Aspartate 4-semialdehyde + NADH + H+ (R01773, EC 1.1.1.3). Catalysed by homoserine dehydrogenase: FVF72_00325, FVF72_05410. Alternatively: L-Homoserine + NADP+ <=> L-Aspartate 4-semialdehyde + NADPH + H+ (R01775, EC 1.1.1.3). Catalysed by homoserine dehydrogenase: FVF72_00325, FVF72_05410.
(4) L-Homoserine <=> O-Phospho-L-homoserine. Reaction R01771.
(5) O-Phospho-L-homoserine <=> L-Threonine. O-Phospho-L-homoserine + H2O <=> L-Threonine + Orthophosphate (R01466, EC 4.2.3.1). Catalysed by threonine synthase: FVF72_01035.

## Ornithine-ammonia cycle (module M00978, partly present)
(1) Ammonia <=> L-Glutamine. ATP + L-Glutamate + Ammonia <=> ADP + Orthophosphate + L-Glutamine (R00253, EC 6.3.1.2). Catalysed by glutamine synthetase: glnA (FVF72_03765).
(2) L-Glutamine <=> Carbamoyl phosphate. 2 ATP + L-Glutamine + HCO3- + H2O <=> 2 ADP + Orthophosphate + L-Glutamate + Carbamoyl phosphate (R00575, EC 6.3.5.5). Catalysed by carbamoyl-phosphate synthase large subunit: carB (FVF72_06625); carbamoyl-phosphate synthase small subunit: carA (FVF72_06620).
(3) Carbamoyl phosphate <=> L-Citrulline. Carbamoyl phosphate + L-Ornithine <=> Orthophosphate + L-Citrulline (R01398, EC 2.1.3.3). Catalysed by ornithine carbamoyltransferase: argF (FVF72_04370).
(4) L-Citrulline <=> N-(L-Arginino)succinate. ATP + L-Citrulline + L-Aspartate <=> AMP + Diphosphate + N-(L-Arginino)succinate (R01954, EC 6.3.4.5). Catalysed by argininosuccinate synthase: FVF72_05300.
(5) N-(L-Arginino)succinate <=> L-Arginine. N-(L-Arginino)succinate <=> Fumarate + L-Arginine (R01086, EC 4.3.2.1). Catalysed by argininosuccinate lyase: argH (FVF72_00955).
(6) L-Arginine <=> CO2 + Ammonia. Reaction R13308.

## Siroheme biosynthesis, glutamyl-tRNA => siroheme (module M00846, partly present)
(1) L-Glutamyl-tRNA(Glu) <=> (S)-4-Amino-5-oxopentanoate. Reaction R04109.
(2) (S)-4-Amino-5-oxopentanoate <=> 5-Aminolevulinate. 5-Aminolevulinate <=> (S)-4-Amino-5-oxopentanoate (R02272, EC 5.4.3.8). Catalysed by glutamate-1-semialdehyde 2,1-aminomutase: hemL (FVF72_01165).
(3) 5-Aminolevulinate <=> Porphobilinogen. 2 5-Aminolevulinate <=> Porphobilinogen + 2 H2O (R00036, EC 4.2.1.24). Catalysed by porphobilinogen synthase: hemB (FVF72_07825).
(4) Porphobilinogen <=> Hydroxymethylbilane. 4 Porphobilinogen + H2O <=> Hydroxymethylbilane + 4 Ammonia (R00084, EC 2.5.1.61). Catalysed by hydroxymethylbilane synthase: hemC (FVF72_07185).
(5) Hydroxymethylbilane <=> Uroporphyrinogen III. Reaction R03165.
(6) Uroporphyrinogen III <=> Precorrin 2. 2 S-Adenosyl-L-methionine + Uroporphyrinogen III <=> 2 S-Adenosyl-L-homocysteine + Precorrin 2 (R03194, EC 2.1.1.107). Catalysed by uroporphyrin-III C-methyltransferase: cobA (FVF72_01455).
(7) Precorrin 2 <=> Sirohydrochlorin. Reaction R03947.
(8) Sirohydrochlorin <=> Siroheme. Reaction R02864.

## C10-C20 isoprenoid biosynthesis, bacteria (module M00364, partly present)
(1) Dimethylallyl diphosphate + Isopentenyl diphosphate <=> Geranyl diphosphate. Dimethylallyl diphosphate + Isopentenyl diphosphate <=> Diphosphate + Geranyl diphosphate (R01658, EC 2.5.1.1). Catalysed by geranylgeranyl diphosphate synthase, type I: FVF72_01850.
(2) Geranyl diphosphate + Isopentenyl diphosphate <=> trans,trans-Farnesyl diphosphate. Geranyl diphosphate + Isopentenyl diphosphate <=> Diphosphate + trans,trans-Farnesyl diphosphate (R02003, EC 2.5.1.10). Catalysed by geranylgeranyl diphosphate synthase, type I: FVF72_01850.
(3) trans,trans-Farnesyl diphosphate + Isopentenyl diphosphate <=> Geranylgeranyl diphosphate. trans,trans-Farnesyl diphosphate + Isopentenyl diphosphate <=> Diphosphate + Geranylgeranyl diphosphate (R02061, EC 2.5.1.29). Catalysed by geranylgeranyl diphosphate synthase, type I: FVF72_01850.

## Further reactions
* L-Glutamate <=> L-Glutamyl-tRNA(Glu). tRNA(Glu) + L-Glutamate + ATP <=> L-Glutamyl-tRNA(Glu) + Diphosphate + AMP (R05578, EC 6.1.1.17). Catalysed by glutamyl-tRNA synthetase: gltX (FVF72_01845).
* 2-Phosphoglycolate <=> Glycolate. 2-Phosphoglycolate + H2O <=> Glycolate + Orthophosphate (R01334, EC 3.1.3.18). Catalysed by phosphoglycolate phosphatase: FVF72_06235.
* Glycine <=> L-Serine. 5,10-Methylenetetrahydrofolate + Glycine + H2O <=> Tetrahydrofolate + L-Serine (R00945, EC 2.1.2.1). Catalysed by glycine hydroxymethyltransferase: FVF72_04680.
* Glycine <=> Ammonia. Glycine + Tetrahydrofolate + NAD+ <=> 5,10-Methylenetetrahydrofolate + Ammonia + CO2 + NADH + H+ (R01221, EC 1.4.1.27). Catalysed by dihydrolipoyl dehydrogenase: FVF72_03400.
* D-Ribulose 5-phosphate <=> L-3,4-Dihydroxybutan-2-one 4-phosphate. D-Ribulose 5-phosphate <=> L-3,4-Dihydroxybutan-2-one 4-phosphate + Formate (R07281, EC 4.1.99.12). Catalysed by 3,4-dihydroxy 2-butanone 4-phosphate synthase: ribB (FVF72_04115).
* 5-Amino-6-(1-D-ribitylamino)uracil + L-3,4-Dihydroxybutan-2-one 4-phosphate <=> 6,7-Dimethyl-8-(D-ribityl)lumazine. 5-Amino-6-(1-D-ribitylamino)uracil + L-3,4-Dihydroxybutan-2-one 4-phosphate <=> 6,7-Dimethyl-8-(D-ribityl)lumazine + 2 H2O + Orthophosphate (R04457, EC 2.5.1.78). Catalysed by 6,7-dimethyl-8-ribityllumazine synthase: FVF72_04635.
* 6,7-Dimethyl-8-(D-ribityl)lumazine <=> Riboflavin. 2 6,7-Dimethyl-8-(D-ribityl)lumazine <=> Riboflavin + 5-Amino-6-(1-D-ribitylamino)uracil (R00066, EC 2.5.1.9). Catalysed by riboflavin synthase: ribC (FVF72_01635).
* FMN <=> FAD. ATP + FMN <=> Diphosphate + FAD (R00161, EC 2.7.7.2). Catalysed by FAD synthetase: FVF72_07325.
